# Propanoate metabolism - Acinetobacter baumannii BJAB07104
KEGG pathway abj00640
Organism: Acinetobacter baumannii BJAB07104 (Prokaryotes > Bacteria > other Gammaproteobacteria > Acinetobacter)
Genes are placed on KEGG's reference pathway by orthology. The organism may not use every step.
Class: Metabolism > Carbohydrate metabolism

Reactions
* Propanoyl-CoA <=> Propenoyl-CoA. Electron-transferring flavoprotein + Propanoyl-CoA <=> Reduced electron-transferring flavoprotein + Propenoyl-CoA (R04432, EC 1.3.8.1). Catalysed by butyryl-CoA dehydrogenase: BJAB07104_00141.
* Propenoyl-CoA <=> 3-Hydroxypropionyl-CoA. 3-Hydroxypropionyl-CoA <=> Propenoyl-CoA + H2O (R03045, EC 4.2.1.17). Catalysed by enoyl-CoA hydratase: BJAB07104_00142, BJAB07104_01505, BJAB07104_02366; 3-hydroxyacyl-CoA dehydrogenase / enoyl-CoA hydratase / 3-hydroxybutyryl-CoA epimerase: BJAB07104_03189; 3-hydroxyacyl-CoA dehydrogenase / enoyl-CoA hydratase / 3-hydroxybutyryl-CoA epimerase / enoyl-CoA isomerase: BJAB07104_00365.
* 3-Oxopropanoate => Acetyl-CoA. 3-Oxopropanoate + CoA + NAD+ <=> Acetyl-CoA + CO2 + NADH + H+ (R00705, EC 1.2.1.18, 1.2.1.27). Catalysed by malonate-semialdehyde dehydrogenase (acetylating) / methylmalonate-semialdehyde dehydrogenase: BJAB07104_00138, BJAB07104_02595, BJAB07104_02773.
* 3-Oxopropanoate => Acetyl-CoA. 3-Oxopropanoate + CoA + NADP+ <=> Acetyl-CoA + CO2 + NADPH + H+ (R00706, EC 1.2.1.18). Catalysed by malonate-semialdehyde dehydrogenase (acetylating) / methylmalonate-semialdehyde dehydrogenase: BJAB07104_00138, BJAB07104_02595, BJAB07104_02773.
* Propanoyl-CoA => (S)-Methylmalonyl-CoA. ATP + Propanoyl-CoA + HCO3- <=> ADP + Orthophosphate + (S)-Methylmalonyl-CoA (R01859, EC 6.4.1.3). Catalysed by acetyl-CoA/propionyl-CoA/long-chain acyl-CoA carboxylase, biotin carboxylase, biotin carboxyl carrier protein: BJAB07104_01437.
* Oxaloacetate + Propanoyl-CoA <=> 2-Methylcitrate. 2-Methylcitrate + CoA <=> Propanoyl-CoA + Oxaloacetate + H2O (R00931, EC 2.3.3.5). Catalysed by 2-methylcitrate synthase: BJAB07104_00115.
* 2-Methyl-trans-aconitate <=> (Z)-But-2-ene-1,2,3-tricarboxylate (R11264, EC 5.3.3.-). Catalysed by 2-methylaconitate isomerase: BJAB07104_03096.
* (2S,3R)-3-Hydroxybutane-1,2,3-tricarboxylate <=> Succinate. (2S,3R)-3-Hydroxybutane-1,2,3-tricarboxylate <=> Pyruvate + Succinate (R00409, EC 4.1.3.30). Catalysed by isocitrate/methylisocitrate lyase: BJAB07104_01107; methylisocitrate lyase: BJAB07104_00114.
* Propanoyl phosphate <=> Propanoyl-CoA. Propanoyl-CoA + Orthophosphate <=> Propanoyl phosphate + CoA (R00921, EC 2.3.1.8). Catalysed by phosphate acetyltransferase: BJAB07104_00538.
* Enzyme N6-(dihydrolipoyl)lysine => Enzyme N6-(lipoyl)lysine. Enzyme N6-(dihydrolipoyl)lysine + NAD+ <=> Enzyme N6-(lipoyl)lysine + NADH + H+ (R07618, EC 1.8.1.4). Catalysed by dihydrolipoyl dehydrogenase: BJAB07104_02013, BJAB07104_03037, BJAB07104_03273.
* Propanoate <=> Propanoyl phosphate. ATP + Propanoate <=> ADP + Propanoyl phosphate (R01353, EC 2.7.2.1). Catalysed by acetate kinase: BJAB07104_00539.
* 3-Oxopropanoate <=> beta-Alanine. L-Alanine + 3-Oxopropanoate <=> Pyruvate + beta-Alanine (R00907, EC 2.6.1.18). Catalysed by beta-alanine--pyruvate transaminase: BJAB07104_02596.
* beta-Alanine <=> 3-Oxopropanoate. beta-Alanine + 2-Oxoglutarate <=> 3-Oxopropanoate + L-Glutamate (R00908, EC 2.6.1.19). Catalysed by 4-aminobutyrate aminotransferase: BJAB07104_03570.
* Acetyl-CoA => Malonyl-CoA. ATP + Acetyl-CoA + HCO3- <=> ADP + Orthophosphate + Malonyl-CoA (R00742, EC 6.4.1.2). Catalysed by acetyl-CoA carboxylase, biotin carboxylase subunit: BJAB07104_01604; acetyl-CoA carboxylase carboxyl transferase subunit alpha: BJAB07104_00659; acetyl-CoA carboxylase carboxyl transferase subunit beta: BJAB07104_03204; acetyl-CoA carboxylase biotin carboxyl carrier protein: BJAB07104_01605; acetyl-CoA/propionyl-CoA/long-chain acyl-CoA carboxylase, biotin carboxylase, biotin carboxyl carrier protein: BJAB07104_01437.
* (S)-Methylmalonate semialdehyde => Propanoyl-CoA. (S)-Methylmalonate semialdehyde + CoA + NAD+ <=> Propanoyl-CoA + CO2 + NADH + H+ (R00935, EC 1.2.1.27). Catalysed by malonate-semialdehyde dehydrogenase (acetylating) / methylmalonate-semialdehyde dehydrogenase: BJAB07104_00138, BJAB07104_02595, BJAB07104_02773.
* Succinate <=> Succinyl-CoA. ATP + Succinate + CoA <=> ADP + Orthophosphate + Succinyl-CoA (R00405, EC 6.2.1.5). Catalysed by succinyl-CoA synthetase alpha subunit: BJAB07104_03035; succinyl-CoA synthetase beta subunit: BJAB07104_03036.

Other genes on the map
* BJAB07104_00140: Acyl-coenzyme
* BJAB07104_02504: Acyl-coenzyme
* BJAB07104_03600: Acyl-coenzyme
* BJAB07104_00116: Aconitase
* BJAB07104_00607: Aconitase
* BJAB07104_02485: Aconitase

Modules complete in this genome
* Methylcitrate cycle (M00982)
